Pyrimidine metabolism in an organism or community that the file does not name
Subsystem of S20_minglc_871_04-11-2021 (andreas-wagner-uzh/community-assembly-2022), a genome-scale metabolic model of an organism or community that the file does not name. It holds 5 reactions.
The model file names no subsystems; reactions are grouped by the subsystem or pathway that their identifiers have in BiGG, VMH, KEGG or MetaCyc, so a group may be only a fragment of its pathway.

1. dTTP:uridine 5'-phosphotransferase
   uri + TTP => ump + dTDP  (cytosol)

2. Cytidine:orthophosphate alpha-D-ribosyltransferase
   csn + Ribose 1-phosphate => Phosphate + cytd  (cytosol)

3. dUTP:uridine 5'-phosphotransferase
   uri + dutp => ump + dudp  (cytosol)

4. 5,6-Dihydrouracil:NADP+ oxidoreductase
   NADP + 56dura <=> NADPH + H+ + ura  (cytosol)

5. dCMP aminohydrolase
   H2O + dcmp => NH3 + dump  (cytosol)